Organism: Pseudomonas aeruginosa
Category: Metabolite Pathway / Metabolic
Propagated by homology from SMP0001382

Description
Phospholipids are membrane components in P. aeruginosa. All phospholipids contain sn-glycerol-3-phosphate esterified with fatty acids at the sn-1 and sn-2 positions. The reaction starts from a glycerone phosphate (dihydroxyacetone phosphate) produced in glycolysis. The glycerone phosphate is transformed into an sn-glycerol 3-phosphate (glycerol 3 phosphate) by NADPH-driven glycerol-3-phosphate dehydrogenase. sn-Glycerol 3-phosphate is transformed to a 1-acyl-sn-glycerol 3-phosphate (lysophosphatidic acid). This can be achieved by an sn-glycerol-3-phosphate acyltransferase that interacts either with a long-chain acyl-CoA or with an acyl-[acp]. The 1-acyl-sn-glycerol 3-phosphate is transformed into a 1,2-diacyl-sn-glycerol 3-phosphate (phosphatidic acid) through a 1-acylglycerol-3-phosphate O-acyltransferase. This compound is then converted into a CPD-diacylglycerol through a CTP phosphatidate cytididyltransferase. CPD-diacylglycerol can be transformed either into an L-1-phosphatidylserine or an L-1-phosphatidylglycerol-phosphate through a phosphatidylserine synthase or a phosphatidylglycerophosphate synthase, respectively. The L-1-phosphatidylserine transforms into L-1-phosphatidylethanolamine through a phosphatidylserine decarboxylase. On the other hand, L-1-phosphatidylglycerol-phosphate gets transformed into an L-1-phosphatidyl-glycerol through a phosphatidylglycerophosphatase. These 2 products combine to produce a cardiolipin and an ethanolamine. The L-1 phosphatidyl-glycerol can also interact with cardiolipin synthase resulting in a glycerol and a cardiolipin.

Proteins
Cardiolipin synthase A (clsA, B7V5T6); acyl-[acp]; Phosphatidylserine decarboxylase proenzyme (psd, A6VD70); Glycerol-3-phosphate acyltransferase (plsB, B7V2U0)

Metabolites
CDP-DG(16:0/18:1(9Z)); CDP-DG(17:0cycw7/18:1(9Z)); CL(16:0/18:1(9Z)/17:0cycw7/18:1(9Z)); Carbon dioxide; Coenzyme A; Cytidine monophosphate; Cytidine triphosphate; Dihydroxyacetone phosphate; Ethanolamine; Glycerol; Glycerol 3-phosphate; Hydrogen Ion; L-Serine; LPA(16:0/0:0); NADP; NADPH; Oleoyl-CoA; PA(16:0/18:1(9Z)); PE(16:0/18:1(9Z)); PG(16:0/18:1(9Z)); PG(17:0cycw7/18:1(9Z)); PGP(17:0cycw7/18:1(9Z)); PS(16:0/18:1(9Z)); Palmityl-CoA; Phosphate; Pyrophosphate; Water; a holo-[acyl-carrier protein]

Steps
1. Dihydroxyacetone phosphate + Hydrogen Ion + NADPH => NADP + Glycerol 3-phosphate; catalyst: glycerol-3-phosphate dehydrogenase (aerobic); EC 1.1.1.94
2. CDP-DG(17:0cycw7/18:1(9Z)) + Glycerol 3-phosphate => Cytidine monophosphate + PGP(17:0cycw7/18:1(9Z)) + Hydrogen Ion; EC 2.7.8.5
3. PGP(17:0cycw7/18:1(9Z)) + Water => Phosphate + PG(17:0cycw7/18:1(9Z)); catalyst: phosphatidylglycerophosphatase
4. PG(16:0/18:1(9Z)) + PG(17:0cycw7/18:1(9Z)) => Glycerol + CL(16:0/18:1(9Z)/17:0cycw7/18:1(9Z)); catalyst: cardiolipin synthase (clsA); EC 2.7.8.-
5. acyl-[acp] + Glycerol 3-phosphate => a holo-[acyl-carrier protein] + LPA(16:0/0:0); catalyst: Glycerol-3-phosphate acyltransferase (plsB); EC 2.3.1.15
6. LPA(16:0/0:0) + acyl-[acp] => PA(16:0/18:1(9Z)) + a holo-[acyl-carrier protein]; EC 2.3.1.51
7. PA(16:0/18:1(9Z)) + Cytidine triphosphate + Hydrogen Ion => CDP-DG(16:0/18:1(9Z)) + Pyrophosphate
8. CDP-DG(16:0/18:1(9Z)) + L-Serine => Cytidine monophosphate + PS(16:0/18:1(9Z)) + Hydrogen Ion
9. PS(16:0/18:1(9Z)) + Hydrogen Ion => Carbon dioxide + PE(16:0/18:1(9Z)); catalyst: Phosphatidylserine decarboxylase proenzyme (psd)
10. PE(16:0/18:1(9Z)) + PG(17:0cycw7/18:1(9Z)) => Ethanolamine + CL(16:0/18:1(9Z)/17:0cycw7/18:1(9Z))
11. Oleoyl-CoA + LPA(16:0/0:0) => Coenzyme A + PA(16:0/18:1(9Z))
12. Palmityl-CoA + Glycerol 3-phosphate => Coenzyme A + LPA(16:0/0:0); catalyst: Glycerol-3-phosphate acyltransferase (plsB)

Linked pathways
Glycolysis and Pyruvate Dehydrogenase (SMP0000807) via Dihydroxyacetone phosphate

References
PMID 17038190, PMID 28767643, PMID 8654980, PMID 10984043, PMID 19047519

Pathway: Phospholipid Biosynthesis CL(16:0/18:1(9Z)/17:0cycw7/18:1(9Z)) (SMP0121693, PW123001)